# Biosynthesis of cofactors - Shewanella polaris (part 2 of 2)
KEGG pathway spol01240
Organism: Shewanella polaris (Prokaryotes > Bacteria > other Gammaproteobacteria > Shewanella)
Genes are placed on KEGG's reference pathway by orthology. The organism may not use every step.

## NAD biosynthesis, aspartate => quinolinate => NAD (module M00115, complete in this genome)
Step 5: Deamino-NAD+ => NAD+. ATP + Deamino-NAD+ + Ammonia <=> AMP + Diphosphate + NAD+ (R00189, EC 6.3.1.5). Catalysed by NAD+ synthase: nadE (FH971_07840).

## Coenzyme A biosynthesis, pantothenate => CoA (module M00120, complete in this genome)
Step 1: Pantothenate => D-4'-Phosphopantothenate. ATP + Pantothenate <=> ADP + D-4'-Phosphopantothenate (R03018, EC 2.7.1.33). Catalysed by type I pantothenate kinase: FH971_19500.
Step 2: D-4'-Phosphopantothenate => (R)-4'-Phosphopantothenoyl-L-cysteine. CTP + D-4'-Phosphopantothenate + L-Cysteine <=> CMP + Diphosphate + (R)-4'-Phosphopantothenoyl-L-cysteine (R04231, EC 6.3.2.5). Catalysed by phosphopantothenoylcysteine decarboxylase / phosphopantothenate---cysteine ligase: coaBC (FH971_00500).
Step 3: (R)-4'-Phosphopantothenoyl-L-cysteine => Pantetheine 4'-phosphate. (R)-4'-Phosphopantothenoyl-L-cysteine <=> Pantetheine 4'-phosphate + CO2 (R03269, EC 4.1.1.36). Catalysed by phosphopantothenoylcysteine decarboxylase / phosphopantothenate---cysteine ligase: coaBC.
Step 4: Pantetheine 4'-phosphate => Dephospho-CoA. ATP + Pantetheine 4'-phosphate <=> Diphosphate + Dephospho-CoA (R03035, EC 2.7.7.3). Catalysed by pantetheine-phosphate adenylyltransferase: coaD (FH971_19805).
Step 5: Dephospho-CoA => CoA. ATP + Dephospho-CoA <=> ADP + CoA (R00130, EC 2.7.1.24). Catalysed by dephospho-CoA kinase: coaE (FH971_18990).

## Biotin biosynthesis, pimeloyl-ACP/CoA => biotin (module M00123, complete in this genome)
Step 1: Pimeloyl-[acyl-carrier protein] => 8-Amino-7-oxononanoate. Pimeloyl-[acyl-carrier protein] + L-Alanine <=> 8-Amino-7-oxononanoate + Acyl-carrier protein + CO2 (R10124, EC 2.3.1.47). Catalysed by 8-amino-7-oxononanoate synthase: FH971_12180.
Step 2: New starting compound: Pimeloyl-CoA => 8-Amino-7-oxononanoate. Pimeloyl-CoA + L-Alanine <=> 8-Amino-7-oxononanoate + CoA + CO2 (R03210, EC 2.3.1.47). Catalysed by 8-amino-7-oxononanoate synthase: FH971_12180.
Step 3: 8-Amino-7-oxononanoate => 7,8-Diaminononanoate. S-Adenosyl-L-methionine + 8-Amino-7-oxononanoate <=> S-Adenosyl-4-methylthio-2-oxobutanoate + 7,8-Diaminononanoate (R03231, EC 2.6.1.62). Catalysed by adenosylmethionine---8-amino-7-oxononanoate aminotransferase: bioA (FH971_12190).
Step 4: 7,8-Diaminononanoate => Dethiobiotin. ATP + 7,8-Diaminononanoate + CO2 <=> ADP + Orthophosphate + Dethiobiotin (R03182, EC 6.3.3.3). Catalysed by dethiobiotin synthetase: bioD (FH971_12170).
Step 5: Dethiobiotin => Biotin. Dethiobiotin + Sulfur donor + 2 S-Adenosyl-L-methionine + 2 e- + 2 H+ <=> Biotin + 2 L-Methionine + 2 5'-Deoxyadenosine (R01078, EC 2.8.1.6). Catalysed by biotin synthase: bioB (FH971_12185).

## Molybdenum cofactor biosynthesis, GTP => molybdenum cofactor (module M00880, complete in this genome)
Step 1: GTP => (8S)-3',8-Cyclo-7,8-dihydroguanosine 5'-triphosphate. GTP + S-Adenosyl-L-methionine + Reduced acceptor <=> (8S)-3',8-Cyclo-7,8-dihydroguanosine 5'-triphosphate + 5'-Deoxyadenosine + L-Methionine + Acceptor (R09394, EC 4.1.99.22). Catalysed by GTP 3',8-cyclase: moaA (FH971_19260), moaA (FH971_19785).
Step 2: (8S)-3',8-Cyclo-7,8-dihydroguanosine 5'-triphosphate => Precursor Z. (8S)-3',8-Cyclo-7,8-dihydroguanosine 5'-triphosphate + H2O <=> Precursor Z + Diphosphate (R11372, EC 4.6.1.17). Catalysed by cyclic pyranopterin monophosphate synthase: moaC (FH971_19255).
Step 3: Precursor Z => Molybdopterin. Precursor Z + 2 Thiocarboxy-[sulfur-carrier protein] <=> Molybdopterin + 2 Sulfur-carrier protein (R09395, EC 2.8.1.12). Catalysed by molybdopterin synthase catalytic subunit: moaE (FH971_19245).
Step 4: Molybdopterin => Adenylated molybdopterin. ATP + Molybdopterin <=> Diphosphate + Adenylated molybdopterin (R09726, EC 2.7.7.75). Catalysed by molybdopterin adenylyltransferase: FH971_20045.
Step 5: Adenylated molybdopterin => Molybdoenzyme molybdenum cofactor. Adenylated molybdopterin + Molybdate <=> Molybdoenzyme molybdenum cofactor + AMP + H2O (R09735, EC 2.10.1.1). Catalysed by molybdopterin molybdotransferase: FH971_19190, FH971_19780.

## Adenine ribonucleotide biosynthesis, IMP => ADP,ATP (module M00049, complete in this genome)
Step 1: IMP => N6-(1,2-Dicarboxyethyl)-AMP. GTP + IMP + L-Aspartate <=> GDP + Orthophosphate + N6-(1,2-Dicarboxyethyl)-AMP (R01135, EC 6.3.4.4). Catalysed by adenylosuccinate synthase: FH971_17415.
Step 2: N6-(1,2-Dicarboxyethyl)-AMP => AMP. N6-(1,2-Dicarboxyethyl)-AMP <=> Fumarate + AMP (R01083, EC 4.3.2.2). Catalysed by adenylosuccinate lyase: purB (FH971_11350).
Step 3: AMP => ADP. ATP + AMP <=> 2 ADP (R00127, EC 2.7.4.3). Catalysed by adenylate kinase: FH971_07830.
Step 4: ADP => ATP. ATP + NDP <=> ADP + Nucleoside triphosphate (R00331, EC 2.7.4.6). Catalysed by nucleoside-diphosphate kinase: FH971_07725.

## Lipoic acid biosynthesis, plants and bacteria, octanoyl-ACP => dihydrolipoyl-E2/H (module M00881, complete in this genome)
Step 1: Octanoyl-[acp] => [Lipoyl-carrier protein E2]-N6-octanoyl-L-lysine. Octanoyl-[acp] + Lipoyl-carrier protein E2 <=> [Lipoyl-carrier protein E2]-N6-octanoyl-L-lysine + Acyl-carrier protein (R12427, EC 2.3.1.181). Catalysed by lipoyl(octanoyl) transferase: lipB (FH971_03775).
Step 2: [Lipoyl-carrier protein E2]-N6-octanoyl-L-lysine => Enzyme N6-(dihydrolipoyl)lysine. [Lipoyl-carrier protein E2]-N6-octanoyl-L-lysine + [Fe-S] cluster scaffold protein carrying a [4Fe-4S]2+ cluster + 2 S-Adenosyl-L-methionine + 2 Reduced [2Fe-2S] ferredoxin + 8 H+ <=> Enzyme N6-(dihydrolipoyl)lysine + [Fe-S] cluster scaffold protein + 2 Hydrogen sulfide + 4 Fe2+ + 2 L-Methionine + 2 5'-Deoxyadenosine + 2 Oxidized [2Fe-2S] ferredoxin (R12423, EC 2.8.1.8). Catalysed by lipoyl synthase: lipA (FH971_03770).
Step 3: From the substrate of step 1: Octanoyl-[acp] => [Glycine cleavage system H]-N6-octanoyl-L-lysine. Octanoyl-[acp] + Glycine cleavage system H <=> [Glycine cleavage system H]-N6-octanoyl-L-lysine + Acyl-carrier protein (R12428, EC 2.3.1.181). Catalysed by lipoyl(octanoyl) transferase: lipB.
Step 4: [Glycine cleavage system H]-N6-octanoyl-L-lysine => Dihydrolipoylprotein. [Glycine cleavage system H]-N6-octanoyl-L-lysine + [Fe-S] cluster scaffold protein carrying a [4Fe-4S]2+ cluster + 2 S-Adenosyl-L-methionine + 2 Reduced [2Fe-2S] ferredoxin + 8 H+ <=> Dihydrolipoylprotein + [Fe-S] cluster scaffold protein + 2 Hydrogen sulfide + 4 Fe2+ + 2 L-Methionine + 2 5'-Deoxyadenosine + 2 Oxidized [2Fe-2S] ferredoxin (R12424, EC 2.8.1.8). Catalysed by lipoyl synthase: lipA.

## Glutathione biosynthesis, glutamate => glutathione (module M00118, complete in this genome)
Step 1: L-Glutamate => gamma-L-Glutamyl-L-cysteine. ATP + L-Glutamate + L-Cysteine <=> ADP + Orthophosphate + gamma-L-Glutamyl-L-cysteine (R00894, EC 6.3.2.2). Catalysed by glutamate---cysteine ligase: FH971_14690.
Step 2: gamma-L-Glutamyl-L-cysteine => Glutathione. ATP + gamma-L-Glutamyl-L-cysteine + Glycine <=> ADP + Orthophosphate + Glutathione (R00497, EC 6.3.2.3). Catalysed by glutathione synthase: gshB (FH971_02600).

## Heme biosynthesis, plants and bacteria, glutamate => heme (module M00121, partly present)
Step 1: L-Glutamate => L-Glutamyl-tRNA(Glu). tRNA(Glu) + L-Glutamate + ATP <=> L-Glutamyl-tRNA(Glu) + Diphosphate + AMP (R05578, EC 6.1.1.17). Catalysed by glutamyl-tRNA synthetase: gltX (FH971_06250).
Step 2: L-Glutamyl-tRNA(Glu) => (S)-4-Amino-5-oxopentanoate. L-Glutamyl-tRNA(Glu) + NADPH + H+ <=> (S)-4-Amino-5-oxopentanoate + tRNA(Glu) + NADP+ (R04109, EC 1.2.1.70). Catalysed by glutamyl-tRNA reductase: hemA (FH971_03945).
Step 3: (S)-4-Amino-5-oxopentanoate => 5-Aminolevulinate. 5-Aminolevulinate <=> (S)-4-Amino-5-oxopentanoate (R02272, EC 5.4.3.8). Catalysed by glutamate-1-semialdehyde 2,1-aminomutase: hemL (FH971_04880).
Step 4: 5-Aminolevulinate => Porphobilinogen. 2 5-Aminolevulinate <=> Porphobilinogen + 2 H2O (R00036, EC 4.2.1.24). Catalysed by porphobilinogen synthase: hemB (FH971_02230), hemB (FH971_03570).
Step 5: Porphobilinogen => Hydroxymethylbilane. 4 Porphobilinogen + H2O <=> Hydroxymethylbilane + 4 Ammonia (R00084, EC 2.5.1.61). Catalysed by hydroxymethylbilane synthase: hemC (FH971_02115).
Step 6: Hydroxymethylbilane => Uroporphyrinogen III. Reaction R03165. No gene is listed for this step.
Step 7: Uroporphyrinogen III => Coproporphyrinogen III. Uroporphyrinogen III <=> Coproporphyrinogen III + 4 CO2 (R03197, EC 4.1.1.37). Catalysed by uroporphyrinogen decarboxylase: hemE (FH971_02305).
Step 8: Coproporphyrinogen III => Protoporphyrinogen IX. Coproporphyrinogen III + Oxygen <=> Protoporphyrinogen IX + 2 CO2 + 2 H2O (R03220, EC 1.3.3.3). Catalysed by coproporphyrinogen III oxidase: hemF (FH971_00150). Alternatively: Coproporphyrinogen III + 2 S-Adenosyl-L-methionine <=> Protoporphyrinogen IX + 2 CO2 + 2 L-Methionine + 2 5'-Deoxyadenosine (R06895, EC 1.3.98.3). Catalysed by oxygen-independent coproporphyrinogen III oxidase: hemN (FH971_00230).
Step 9: Protoporphyrinogen IX => Protoporphyrin. Protoporphyrinogen IX + 3 Quinone <=> Protoporphyrin + 3 Hydroquinone (R09489, EC 1.3.5.3). Catalysed by menaquinone-dependent protoporphyrinogen oxidase: hemG (FH971_00085), hemG (FH971_00095), hemG (FH971_15915).
Step 10: Protoporphyrin => Heme. Protoporphyrin + Fe2+ <=> Heme + 2 H+ (R00310, EC 4.98.1.1). Catalysed by protoporphyrin/coproporphyrin ferrochelatase: FH971_05530.

## Pimeloyl-ACP biosynthesis, BioC-BioH pathway, malonyl-ACP => pimeloyl-ACP (module M00572, partly present)
Step 1: Malonyl-[acyl-carrier protein] => Malonyl-[acp] methyl ester. S-Adenosyl-L-methionine + Malonyl-[acyl-carrier protein] <=> S-Adenosyl-L-homocysteine + Malonyl-[acp] methyl ester (R09543, EC 2.1.1.197). Catalysed by malonyl-CoA O-methyltransferase: FH971_12175.
Step 2: Malonyl-[acp] methyl ester => 3-Ketoglutaryl-[acp] methyl ester. Malonyl-[acp] methyl ester + Malonyl-[acyl-carrier protein] <=> 3-Ketoglutaryl-[acp] methyl ester + CO2 + Acyl-carrier protein (R10115, EC 2.3.1.179, 2.3.1.41). Catalysed by 3-oxoacyl-[acyl-carrier-protein] synthase I: FH971_01530, fabB (FH971_12700); 3-oxoacyl-[acyl-carrier-protein] synthase II: FH971_01515, fabF (FH971_12060).
Step 3: 3-Ketoglutaryl-[acp] methyl ester => 3-Hydroxyglutaryl-[acp] methyl ester. 3-Ketoglutaryl-[acp] methyl ester + NADPH + H+ <=> 3-Hydroxyglutaryl-[acp] methyl ester + NADP+ (R10116, EC 1.1.1.100). Catalysed by 3-oxoacyl-[acyl-carrier protein] reductase: fabG (FH971_01520), fabG (FH971_12070), FH971_12950.
Step 4: 3-Hydroxyglutaryl-[acp] methyl ester => Enoylglutaryl-[acp] methyl ester. 3-Hydroxyglutaryl-[acp] methyl ester <=> Enoylglutaryl-[acp] methyl ester + H2O (R10117, EC 4.2.1.59). Catalysed by 3-hydroxyacyl-[acyl-carrier-protein] dehydratase: fabZ (FH971_13260).
Step 5: Enoylglutaryl-[acp] methyl ester => Glutaryl-[acp] methyl ester. Reaction R10118. No gene is listed for this step.
Step 6: Glutaryl-[acp] methyl ester => 3-Ketopimeloyl-[acp] methyl ester. Glutaryl-[acp] methyl ester + Malonyl-[acyl-carrier protein] <=> 3-Ketopimeloyl-[acp] methyl ester + CO2 + Acyl-carrier protein (R10119, EC 2.3.1.179, 2.3.1.41). Catalysed by 3-oxoacyl-[acyl-carrier-protein] synthase I: FH971_01530, fabB; 3-oxoacyl-[acyl-carrier-protein] synthase II: FH971_01515, fabF.
Step 7: 3-Ketopimeloyl-[acp] methyl ester => 3-Hydroxypimeloyl-[acp] methyl ester. 3-Ketopimeloyl-[acp] methyl ester + NADPH + H+ <=> 3-Hydroxypimeloyl-[acp] methyl ester + NADP+ (R10120, EC 1.1.1.100). Catalysed by 3-oxoacyl-[acyl-carrier protein] reductase: fabG, FH971_12950.
Step 8: 3-Hydroxypimeloyl-[acp] methyl ester => Enoylpimeloyl-[acp] methyl ester. 3-Hydroxypimeloyl-[acp] methyl ester <=> Enoylpimeloyl-[acp] methyl ester + H2O (R10121, EC 4.2.1.59). Catalysed by 3-hydroxyacyl-[acyl-carrier-protein] dehydratase: fabZ.
Step 9: Enoylpimeloyl-[acp] methyl ester => Pimeloyl-[acyl-carrier protein] methyl ester. Reaction R10122. No gene is listed for this step.
Step 10: Pimeloyl-[acyl-carrier protein] methyl ester => Pimeloyl-[acyl-carrier protein]. Pimeloyl-[acyl-carrier protein] methyl ester + H2O <=> Pimeloyl-[acyl-carrier protein] + Methanol (R09725, EC 3.1.1.85). Catalysed by pimeloyl-[acyl-carrier protein] methyl ester esterase: bioH (FH971_01125).

## De novo pyrimidine biosynthesis, glutamine (+ PRPP) => UMP (module M00051, partly present)
Step 1: L-Glutamine => Carbamoyl phosphate. 2 ATP + L-Glutamine + HCO3- + H2O <=> 2 ADP + Orthophosphate + L-Glutamate + Carbamoyl phosphate (R00575, EC 6.3.5.5). Catalysed by carbamoyl-phosphate synthase large subunit: carB (FH971_15175); carbamoyl-phosphate synthase small subunit: carA (FH971_15180).
Step 2: Carbamoyl phosphate => N-Carbamoyl-L-aspartate. Carbamoyl phosphate + L-Aspartate <=> Orthophosphate + N-Carbamoyl-L-aspartate (R01397, EC 2.1.3.2). Catalysed by aspartate carbamoyltransferase catalytic subunit: FH971_04885.
Step 3: N-Carbamoyl-L-aspartate => (S)-Dihydroorotate. (S)-Dihydroorotate + H2O <=> N-Carbamoyl-L-aspartate (R01993, EC 3.5.2.3). Catalysed by dihydroorotase: pyrC (FH971_02870).
Step 4: (S)-Dihydroorotate => Orotate. (S)-Dihydroorotate + Fumarate <=> Orotate + Succinate (R01867, EC 1.3.98.1). Catalysed by dihydroorotate dehydrogenase (fumarate): FH971_08915. Alternatively: (S)-Dihydroorotate + Quinone <=> Orotate + Hydroquinone (R01868, EC 1.3.5.2). Catalysed by dihydroorotate dehydrogenase: pyrD (FH971_11135).
Step 5: Orotate + 5-Phospho-alpha-D-ribose 1-diphosphate => Orotidine 5'-phosphate. Orotidine 5'-phosphate + Diphosphate <=> Orotate + 5-Phospho-alpha-D-ribose 1-diphosphate (R01870, EC 2.4.2.10). Catalysed by orotate phosphoribosyltransferase: pyrE (FH971_00480).
Step 6: Orotidine 5'-phosphate => UMP. Orotidine 5'-phosphate <=> UMP + CO2 (R00965, EC 4.1.1.23). Catalysed by orotidine-5'-phosphate decarboxylase: pyrF (FH971_09360).

## Siroheme biosynthesis, glutamyl-tRNA => siroheme (module M00846, partly present)
Step 1: L-Glutamyl-tRNA(Glu) => (S)-4-Amino-5-oxopentanoate. Reaction R04109 (hemA), as in step 2 of module M00121.
Step 2: (S)-4-Amino-5-oxopentanoate => 5-Aminolevulinate. Reaction R02272 (hemL), as in step 3 of module M00121.
Step 3: 5-Aminolevulinate => Porphobilinogen. Reaction R00036 (hemB), as in step 4 of module M00121.
Step 4: Porphobilinogen => Hydroxymethylbilane. Reaction R00084 (hemC), as in step 5 of module M00121.
Step 5: Hydroxymethylbilane => Uroporphyrinogen III. Reaction R03165. No gene is listed for this step.
Step 6: Uroporphyrinogen III => Precorrin 2. 2 S-Adenosyl-L-methionine + Uroporphyrinogen III <=> 2 S-Adenosyl-L-homocysteine + Precorrin 2 (R03194, EC 2.1.1.107). Catalysed by uroporphyrin-III C-methyltransferase: cobA (FH971_03395), cobA (FH971_12035); uroporphyrin-III C-methyltransferase: FH971_02105.
Step 7: Precorrin 2 => Sirohydrochlorin. Precorrin 2 + NAD+ <=> Sirohydrochlorin + NADH + H+ (R03947, EC 1.3.1.76). Catalysed by precorrin-2 dehydrogenase: FH971_06385.
Step 8: Sirohydrochlorin => Siroheme. Reaction R02864. No gene is listed for this step.

## Pantothenate biosynthesis, valine/L-aspartate => pantothenate (module M00119, partly present)
Step 1: L-Valine <=> 3-Methyl-2-oxobutanoic acid. L-Valine + 2-Oxoglutarate <=> 3-Methyl-2-oxobutanoic acid + L-Glutamate (R01214, EC 2.6.1.42). Catalysed by branched-chain amino acid aminotransferase: FH971_01935.
Step 2: 3-Methyl-2-oxobutanoic acid => 2-Dehydropantoate. 5,10-Methylenetetrahydrofolate + 3-Methyl-2-oxobutanoic acid + H2O <=> Tetrahydrofolate + 2-Dehydropantoate (R01226, EC 2.1.2.11). Catalysed by 3-methyl-2-oxobutanoate hydroxymethyltransferase: panB (FH971_17030).
Step 3: 2-Dehydropantoate => (R)-Pantoate. (R)-Pantoate + NADP+ <=> 2-Dehydropantoate + NADPH + H+ (R02472, EC 1.1.1.169). Catalysed by 2-dehydropantoate 2-reductase: FH971_03985, FH971_15980.
Step 4: New starting compound: L-Aspartate => beta-Alanine. Reaction R00489. No gene is listed for this step.
Step 5: (R)-Pantoate + beta-Alanine => Pantothenate. ATP + (R)-Pantoate + beta-Alanine <=> AMP + Diphosphate + Pantothenate (R02473, EC 6.3.2.1). Catalysed by pantoate--beta-alanine ligase: FH971_17035.

## C1-unit interconversion, prokaryotes (module M00140, partly present)
Step 1: Tetrahydrofolate => 5,10-Methylenetetrahydrofolate. 5,10-Methylenetetrahydrofolate + Glycine + H2O <=> Tetrahydrofolate + L-Serine (R00945, EC 2.1.2.1). Catalysed by glycine hydroxymethyltransferase: FH971_14915.
Step 2: 5,10-Methylenetetrahydrofolate <=> 5,10-Methenyltetrahydrofolate. 5,10-Methylenetetrahydrofolate + NADP+ <=> 5,10-Methenyltetrahydrofolate + NADPH (R01220, EC 1.5.1.5). Catalysed by methylenetetrahydrofolate dehydrogenase (NADP+) / methenyltetrahydrofolate cyclohydrolase: folD (FH971_06865).
Step 3: 5,10-Methenyltetrahydrofolate <=> 10-Formyltetrahydrofolate. 5,10-Methenyltetrahydrofolate + H2O <=> 10-Formyltetrahydrofolate + H+ (R01655, EC 3.5.4.9). Catalysed by methylenetetrahydrofolate dehydrogenase (NADP+) / methenyltetrahydrofolate cyclohydrolase: folD.
Step 4: 10-Formyltetrahydrofolate => Tetrahydrofolate. Reaction R00943. No gene is listed for this step.

## Further reactions
* Coproporphyrin III => Fe-coproporphyrin III. Fe-coproporphyrin III + 2 H+ <=> Coproporphyrin III + Fe2+ (R11329, EC 4.99.1.9). Catalysed by protoporphyrin/coproporphyrin ferrochelatase: FH971_05530.
* D-Glucose 1-phosphate => UDP-glucose. UTP + D-Glucose 1-phosphate <=> Diphosphate + UDP-glucose (R00289, EC 2.7.7.9). Catalysed by UTP--glucose-1-phosphate uridylyltransferase: galU (FH971_05685), galU (FH971_12715).
* UDP-glucose => UDP-glucuronate. UDP-glucose + H2O + 2 NAD+ <=> UDP-glucuronate + 2 NADH + 2 H+ (R00286, EC 1.1.1.22). Catalysed by UDPglucose 6-dehydrogenase: FH971_05675.
* Thiamin monophosphate => Thiamine. Thiamin monophosphate + H2O <=> Thiamine + Orthophosphate (R02135, EC 3.1.3.1). Catalysed by alkaline phosphatase: FH971_02595, FH971_07135, FH971_07140.
* 8-Amino-7-(carboxyamino)nonanoate => Dethiobiotin. 8-Amino-7-(carboxyamino)nonanoate + ATP <=> Dethiobiotin + ADP + Orthophosphate (R12934, EC 6.3.3.3). Catalysed by dethiobiotin synthetase: bioD.
* Chorismate => 4-Amino-4-deoxychorismate. Chorismate + L-Glutamine <=> 4-Amino-4-deoxychorismate + L-Glutamate (R01716, EC 2.6.1.85). Catalysed by para-aminobenzoate synthetase component II: FH971_17140; para-aminobenzoate synthetase component I: pabB (FH971_09155).
* 4-Amino-4-deoxychorismate => 4-Aminobenzoate. 4-Amino-4-deoxychorismate <=> 4-Aminobenzoate + Pyruvate (R05553, EC 4.1.3.38). Catalysed by 4-amino-4-deoxychorismate lyase: pabC (FH971_11250).
* Heme => Heme O. Heme + H2O + trans,trans-Farnesyl diphosphate <=> Heme O + Diphosphate (R07411, EC 2.5.1.141). Catalysed by heme o synthase: FH971_00975, FH971_01160.
* Heme O => Heme A. Heme O + H2O + 2 Acceptor <=> Heme A + 2 Reduced acceptor (R07412, EC 1.17.99.9). Catalysed by heme a synthase: FH971_01165.
* GTP => 7,8-Dihydroneopterin 3'-triphosphate. GTP + H2O <=> 7,8-Dihydroneopterin 3'-triphosphate + Formate (R00424, EC 3.5.4.16). Catalysed by GTP cyclohydrolase IA: folE.
* 4-Methyl-5-(2-phosphooxyethyl)thiazole + 4-Amino-5-hydroxymethyl-2-methylpyrimidine diphosphate => Thiamin monophosphate. 4-Amino-5-hydroxymethyl-2-methylpyrimidine diphosphate + 4-Methyl-5-(2-phosphooxyethyl)thiazole <=> Diphosphate + Thiamin monophosphate (R03223, EC 2.5.1.3). Catalysed by hydroxymethylpyrimidine kinase / phosphomethylpyrimidine kinase / thiamine-phosphate diphosphorylase: FH971_11065.
* NAD+ => NADP+. ATP + NAD+ <=> ADP + NADP+ (R00104, EC 2.7.1.23). Catalysed by NAD+ kinase: nadK (FH971_05875).
* Dihydrofolate <=> Folate. Dihydrofolate + NAD+ <=> Folate + NADH + H+ (R02235, EC 1.5.1.3). Catalysed by dihydrofolate reductase: folA.
* Folate => Tetrahydrofolate. Tetrahydrofolate + 2 NAD+ <=> Folate + 2 NADH + 2 H+ (R00937, EC 1.5.1.3). Catalysed by dihydrofolate reductase: folA.
* Tetrahydrofolate <=> THF-L-glutamate. ATP + Tetrahydrofolate + L-Glutamate <=> ADP + Orthophosphate + THF-L-glutamate (R00942, EC 6.3.2.17). Catalysed by dihydrofolate synthase / folylpolyglutamate synthase: folC.
* Folate => Tetrahydrofolate. Tetrahydrofolate + 2 NADP+ <=> Folate + 2 NADPH + 2 H+ (R00940, EC 1.5.1.3). Catalysed by dihydrofolate reductase: folA.
* Dihydrofolate <=> Folate. Dihydrofolate + NADP+ <=> Folate + NADPH + H+ (R02236, EC 1.5.1.3). Catalysed by dihydrofolate reductase: folA.
* 4-Amino-5-hydroxymethyl-2-methylpyrimidine => 4-Amino-2-methyl-5-(phosphooxymethyl)pyrimidine. ATP + 4-Amino-5-hydroxymethyl-2-methylpyrimidine <=> ADP + 4-Amino-2-methyl-5-(phosphooxymethyl)pyrimidine (R03471, EC 2.7.1.49). Catalysed by hydroxymethylpyrimidine kinase / phosphomethylpyrimidine kinase / thiamine-phosphate diphosphorylase: FH971_11065.
* Enzyme N6-(dihydrolipoyl)lysine <=> Enzyme N6-(lipoyl)lysine. Enzyme N6-(dihydrolipoyl)lysine + NAD+ <=> Enzyme N6-(lipoyl)lysine + NADH + H+ (R07618, EC 1.8.1.4). Catalysed by dihydrolipoyl dehydrogenase: lpdA (FH971_18935).
* L-Methionine => S-Adenosyl-L-methionine. Orthophosphate + Diphosphate + S-Adenosyl-L-methionine <=> ATP + L-Methionine + H2O (R00177, EC 2.5.1.6). Catalysed by S-adenosylmethionine synthetase: FH971_16675.
* Cob(I)alamin => Cobamide coenzyme. ATP + Cob(I)alamin <=> Triphosphate + Cobamide coenzyme (R01492, EC 2.5.1.17). Catalysed by cob(I)alamin adenosyltransferase: cobO.
* 3-(4-Hydroxyphenyl)pyruvate => Homogentisate. 3-(4-Hydroxyphenyl)pyruvate + Oxygen <=> Homogentisate + CO2 (R02521, EC 1.13.11.27). Catalysed by 4-hydroxyphenylpyruvate dioxygenase: hppD (FH971_11620).
* L-Cysteine => [Enzyme]-S-sulfanylcysteine. [Enzyme]-cysteine + L-Cysteine <=> [Enzyme]-S-sulfanylcysteine + L-Alanine (R07460, EC 2.8.1.7). Catalysed by cysteine desulfurase: FH971_07690.
* 7,8-Dihydrobiopterin => Tetrahydrobiopterin. Tetrahydrobiopterin + NADP+ <=> 7,8-Dihydrobiopterin + NADPH + H+ (R11765, EC 1.5.1.3). Catalysed by dihydrofolate reductase: folA.
* THF-polyglutamate <=> THF-polyglutamate. ATP + THF-polyglutamate(n) + L-Glutamate <=> ADP + Orthophosphate + THF-polyglutamate(n+1) (R04241, EC 6.3.2.17). Catalysed by dihydrofolate synthase / folylpolyglutamate synthase: folC.

## Other genes on the map
* FH971_14975: SCP2 domain-containing protein [K24843]

## Modules complete in this genome
* Riboflavin biosynthesis, plants and bacteria, GTP => riboflavin/FMN/FAD (M00125)
* Tetrahydrofolate biosynthesis, GTP => THF (M00126)
* Thiamine biosynthesis, prokaryotes, AIR (+ DXP/tyrosine) => TMP/TPP (M00127)
* Adenine ribonucleotide biosynthesis, IMP => ADP,ATP (M00049)
* Pyrimidine ribonucleotide biosynthesis, UMP => UDP/UTP,CDP/CTP (M00052)
* NAD biosynthesis, aspartate => quinolinate => NAD (M00115)
* Menaquinone biosynthesis, chorismate (+ polyprenyl-PP) => menaquinol (M00116)
* Ubiquinone biosynthesis, prokaryotes, chorismate (+ polyprenyl-PP) => ubiquinol (M00117)
* Glutathione biosynthesis, glutamate => glutathione (M00118)
* Coenzyme A biosynthesis, pantothenate => CoA (M00120)
* Cobalamin biosynthesis, cobyrinate a,c-diamide => cobalamin (M00122)
* Biotin biosynthesis, pimeloyl-ACP/CoA => biotin (M00123)
* Pyridoxal phosphate biosynthesis, erythrose-4P => pyridoxal-P (M00124)
* Lipoic acid biosynthesis, plants and bacteria, octanoyl-ACP => dihydrolipoyl-E2/H (M00881)
* Molybdenum cofactor biosynthesis, GTP => molybdenum cofactor (M00880)
* Ubiquinone biosynthesis, O2-independent, prokaryotes, chorismate (+ polyprenyl-PP) => ubiquinol (M00989)
